Lactobacillus fermentum strain VRI-003 (Tjmoutinho/Lactobacillus): Anthocyanin biosynthesis
Organism: Limosilactobacillus fermentum
6 reactions and 1 gene.
The model file names no subsystems; reactions are grouped by the subsystem or pathway that their identifiers have in BiGG, VMH, KEGG or MetaCyc, so a group may be only a fragment of its pathway.

1. hydroxycinnamoyl-CoA:anthocyanidin 3,5-diglucoside 5-O-glucoside-6'''-O-hydroxycinnamoyltransferase (rxn07670_c), EC 2.3.1.153
   4-Coumaroyl-CoA + Pelargonin <=> CoA + Pelargonidin 3-O-beta-D-glucoside 5-O-(6-coumaroyl-beta-D-glucoside)  (cytosol)
   Genes: 1613_._132_._peg_._208

2. hydroxycinnamoyl-CoA:anthocyanidin 3,5-diglucoside 5-O-glucoside-6'''-O-hydroxycinnamoyltransferase (rxn07721_c), EC 2.3.1.153
   Caffeoyl-CoA + Cyanin <=> CoA + Cyanidin 3-glucoside 5-caffeoylglucoside  (cytosol)
   Genes: 1613_._132_._peg_._208

3. hydroxycinnamoyl-CoA:anthocyanidin 3,5-diglucoside 5-O-glucoside-6'''-O-hydroxycinnamoyltransferase (rxn07734_c), EC 2.3.1.153
   Caffeoyl-CoA + Delphin <=> CoA + Delphinidin 3-glucoside 5-caffoyl-glucoside  (cytosol)
   Genes: 1613_._132_._peg_._208

4. hydroxycinnamoyl-CoA:anthocyanidin 3,5-diglucoside 5-O-glucoside-6'''-O-hydroxycinnamoyltransferase (rxn07673_c), EC 2.3.1.153
   4-Coumaroyl-CoA + Delphin <=> CoA + Delphinidin 3-O-beta-D-glucoside 5-O-(6-coumaroyl-beta-D-glucoside)  (cytosol)
   Genes: 1613_._132_._peg_._208

5. hydroxycinnamoyl-CoA:anthocyanidin 3,5-diglucoside 5-O-glucoside-6'''-O-hydroxycinnamoyltransferase (rxn07720_c), EC 2.3.1.153
   Caffeoyl-CoA + Pelargonin <=> CoA + Pelargonidin 3-glucoside 5-caffeoylglucoside  (cytosol)
   Genes: 1613_._132_._peg_._208

6. hydroxycinnamoyl-CoA:anthocyanidin 3,5-diglucoside 5-O-glucoside-6'''-O-hydroxycinnamoyltransferase (rxn07672_c), EC 2.3.1.153
   4-Coumaroyl-CoA + Cyanin <=> CoA + Cyanidin 3-O-beta-D-glucoside 5-O-(6-coumaroyl-beta-D-glucoside)  (cytosol)
   Genes: 1613_._132_._peg_._208